One subsystem of Path2Models BMID000000140606, a genome-scale metabolic model of Actinobacillus pleuropneumoniae serotype 7 (strain AP76): 8 reactions and 9 genes.
The model assigns no subsystems; reactions are grouped by the KEGG pathway of their KEGG reaction, so a group may be only a fragment of its pathway. Arrows are two-way because the pipeline did not curate directions.

1. L-tyrosine:2-oxoglutarate aminotransferase, EC 2.6.1.1, 2.6.1.5, 2.6.1.57, 2.6.1.9
   2-oxoglutarate + L-tyrosine zwitterion <-> 3-(4-hydroxyphenyl)pyruvate + L-glutamate  (intracellular)
   Genes: APP7_0702 or APP7_0742 or APP7_2108
   KEGG R00734

2. L-Tyrosine:oxygen oxidoreductase (deaminating), EC 1.4.3.2
   H(+) + H2O + dioxygen + L-tyrosine zwitterion <-> H(+) + NH4(+) + 3-(4-hydroxyphenyl)pyruvate + hydrogen peroxide  (intracellular)
   Genes: APP7_0702 or APP7_0742 or APP7_2108
   KEGG R00729

3. L-tyrosine:pyruvate aminotransferase, EC 2.6.1.58
   pyruvate + L-tyrosine zwitterion <-> 3-(4-hydroxyphenyl)pyruvate + L-alanine zwitterion  (intracellular)
   Genes: APP7_0702 or APP7_0742 or APP7_2108
   KEGG R09254

4. R04777, EC 2.3.1.-
   H(+) + CoA + p-Hydroxyphenylacetylglycine <-> glycine + 4-Hydroxyphenylacetyl-CoA  (intracellular)
   Genes: APP7_0965
   KEGG R04777

5. 3,4-dihydroxyphenylethyleneglycol:NAD+ oxidoreductase, EC 1.1.1.1
   3,4-dihydroxyphenylethyleneglycol + NAD(+) <-> H(+) + NADH(2-) + 3,4-dihydroxymandelaldehyde  (intracellular)
   Genes: APP7_1068 or APP7_1259 or APP7_2047 or MetaCyc_GJI0_2123_MONOMER
   KEGG R04880

6. 4-hydroxyphenylacetate,NADH:oxygen oxidoreductase (3-hydroxylating), EC 1.14.14.9
   H2O + (3,4-dihydroxyphenyl)acetate + NAD(+) <-> H(+) + NADH(2-) + dioxygen + 4-hydroxyphenylacetate  (intracellular)
   Genes: APP7_1401
   KEGG R02698

7. 3-Hydroxyphenylacetate,NADH:oxygen oxidoreductase (3-hydroxylating), EC 1.14.14.9
   H2O + (3,4-dihydroxyphenyl)acetate + NAD(+) <-> H(+) + NADH(2-) + 3-hydroxyphenylacetate + dioxygen  (intracellular)
   Genes: APP7_1401
   KEGG R03299

8. 4-Hydroxyphenylethanol:NAD+ oxidoreductase, EC 1.1.1.1, 1.1.1.90
   H(+) + NADH(2-) + (4-hydroxyphenyl)acetaldehyde <-> 2-(4-hydroxyphenyl)ethanol + NAD(+)  (intracellular)
   Genes: MetaCyc_GJI0_2123_MONOMER
   KEGG R04304

Genes: APP7_1068, APP7_1259, APP7_2047, MetaCyc_GJI0_2123_MONOMER, APP7_1401, APP7_0702, APP7_0742, APP7_2108, APP7_0965

Subsystem: Tyrosine metabolism